AGORA2 Enterococcus faecalis UAA823: Citric acid cycle
Organism: Enterococcus faecalis UAA823
4 reactions and 6 genes.

1. Citrate Lyase (CITL), EC 4.1.3.6
   Citrate -> Acetate + Oxaloacetate  (cytosol)
   Genes: SC9_RS04285 or SC9_RS04280 or SC9_RS04290
   Rhea 10763; KEGG R00362; MetaNetX MNXR96731

2. Malate Dehydrogenase (MDH), EC 1.1.1.299, 1.1.1.37
   L-malate + Nicotinamide adenine dinucleotide <-> proton + Nicotinamide adenine dinucleotide - reduced + Oxaloacetate  (cytosol)
   Genes: 1157370.3.255_38.peg or 1157370.3.674_38.peg
   Rhea 21435; KEGG R00342; MetaNetX MNXR101439

3. fumarate reductase (FRD7), EC 1.3.99.1
   Fumarate + Ubiquinol-8 -> Ubiquinone-8 + Succinate  (cytosol)

4. succinate dehydrogenase (SUCD1), EC 1.3.5.2
   Flavin adenine dinucleotide oxidized + Succinate <-> Flavin adenine dinucleotide reduced + Fumarate  (cytosol)
   Genes: SC9_RS17965
   MetaNetX MNXR82874